Biosynthesis of various plant secondary metabolites - Staphylococcus aureus subsp. aureus SA268 (CA-MRSA)
KEGG pathway saug00999
Organism: Staphylococcus aureus subsp. aureus SA268 (CA-MRSA) (Prokaryotes > Bacteria > Bacilli > Staphylococcus)
The steps and any description are KEGG's general ones. This genome's genes are matched to them by orthology.
Class: Metabolism > Biosynthesis of other secondary metabolites

## Reactions
- L-Methionine => S-Adenosyl-L-methionine. Orthophosphate + Diphosphate + S-Adenosyl-L-methionine <=> ATP + L-Methionine + H2O (R00177, EC 2.5.1.6). Catalysed by S-adenosylmethionine synthetase: SA268_1734.
- 3-Dehydroshikimate => 3,5-Dehydroshikimate. 3-Dehydroshikimate + NADP+ <=> 3,5-Dehydroshikimate + NADPH + H+ (R12885, EC 1.1.1.25). Catalysed by shikimate dehydrogenase: aroE (SA268_1553).
